m9-EX_fru_e10.0Context_Model (extrevaro/e-merlin): Histidine metabolism
Organism: Escherichia coli str. K-12 substr. MG1655
10 reactions and 9 genes.
The model file names no subsystems; reactions are grouped by the subsystem or pathway that their identifiers have in BiGG, VMH, KEGG or MetaCyc, so a group may be only a fragment of its pathway.

reaction | equation | compartment | EC | gene rule | PMID
Phosphoribosylpyrophosphate synthetase | ATP C10H12N5O13P3 + Alpha-D-Ribose 5-phosphate <=> AMP C10H12N5O7P + H+ + 5-Phospho-alpha-D-ribose 1-diphosphate | cytosol | 2.7.6.1 | prs [b1207] | -
ATP phosphoribosyltransferase | ATP C10H12N5O13P3 + 5-Phospho-alpha-D-ribose 1-diphosphate => Diphosphate + 1-(5-Phosphoribosyl)-ATP | cytosol | 2.4.2.17 | hisG [b2019] | -
Phosphoribosyl-ATP pyrophosphatase | H2O + 1-(5-Phosphoribosyl)-ATP => H+ + Diphosphate + 1-(5-Phosphoribosyl)-AMP | cytosol | 3.6.1.31 | hisI [b2026] | -
Phosphoribosyl-AMP cyclohydrolase | H2O + 1-(5-Phosphoribosyl)-AMP => 1-(5-Phosphoribosyl)-5-[(5-phosphoribosylamino)methylideneamino]imidazole-4-carboxamide | cytosol | 3.5.4.19 | hisI [b2026] | -
1-(5-phosphoribosyl)-5-[(5-phosphoribosylamino)methylideneamino)imidazole-4-carboxamide isomerase | 1-(5-Phosphoribosyl)-5-[(5-phosphoribosylamino)methylideneamino]imidazole-4-carboxamide <=> 5-[(5-phospho-1-deoxyribulos-1-ylamino)methylideneamino]-1-(5-phosphoribosyl)imidazole-4-carboxamide | cytosol | 5.3.1.16 | hisA [b2024] | -
Imidazole-glycerol-3-phosphate synthase | L-Glutamine + 5-[(5-phospho-1-deoxyribulos-1-ylamino)methylideneamino]-1-(5-phosphoribosyl)imidazole-4-carboxamide => 5-Amino-1-(5-Phospho-D-ribosyl)imidazole-4-carboxamide + D-erythro-1-(Imidazol-4-yl)glycerol 3-phosphate + L-Glutamate + H+ | cytosol | 2.4.2.-, 4.1.3.-, 4.3.2. | hisH [b2023] and hisF [b2025] | -
Imidazoleglycerol-phosphate dehydratase | D-erythro-1-(Imidazol-4-yl)glycerol 3-phosphate => H2O + 3-(Imidazol-4-yl)-2-oxopropyl phosphate | cytosol | 4.2.1.19 | hisB [b2022] | -
Histidinol-phosphate transaminase | L-Glutamate + 3-(Imidazol-4-yl)-2-oxopropyl phosphate => 2-Oxoglutarate + L-Histidinol phosphate | cytosol | 2.6.1.9 | hisC [b2021] | -
Histidinol-phosphatase | H2O + L-Histidinol phosphate => L-Histidinol + Phosphate | cytosol | 3.1.3.15 | hisB [b2022] | -
Histidinol dehydrogenase | H2O + L-Histidinol + 2 Nicotinamide adenine dinucleotide => 3 H+ + L-Histidine + 2 Nicotinamide adenine dinucleotide - reduced | cytosol | 1.1.1.23 | hisD [b2020] | -